Path2Models BMID000000140993: Lysine biosynthesis
Organism: Planctomyces brasiliensis (strain ATCC 49424 / DSM 5305 / JCM 21570 / NBRC 103401 / IFAM 1448)
14 reactions and 29 genes.
The model assigns no subsystems; reactions are grouped by the KEGG pathway of their KEGG reaction, so a group may be only a fragment of its pathway. Arrows are two-way because the pipeline did not curate directions.

- ATP + L-aspartate(1-) <=> 4-phosphonato-L-aspartic acid(2-) + ADP in the intracellular. ATP:L-aspartate 4-phosphotransferase (EC 2.7.2.4), encoded by Plabr_3561 or MetaCyc_GH5Q_3603_MONOMER.
- H(+) + 4-phosphonato-L-aspartic acid(2-) + NADPH <=> L-aspartate 4-semialdehyde + NADP(+) + phosphate in the intracellular. L-Aspartate-4-semialdehyde:NADP+ oxidoreductase (phosphorylating) (EC 1.2.1.11), encoded by Plabr_3483 or MetaCyc_GH5Q_3524_MONOMER.
- H(+) + NADH(2-) + L-aspartate 4-semialdehyde <=> L-homoserine zwitterion + NAD(+) in the intracellular. L-Homoserine:NAD+ oxidoreductase (EC 1.1.1.3), encoded by Plabr_1363.
- H(+) + L-aspartate 4-semialdehyde + NADPH <=> L-homoserine zwitterion + NADP(+) in the intracellular. L-homoserine:NADP+ oxidoreductase (EC 1.1.1.3), encoded by Plabr_1363 or MetaCyc_GH5Q_1382_MONOMER.
- H(+) + NADPH + (S)-2,3-dihydrodipicolinate <=> (S)-2,3,4,5-tetrahydrodipicolinate(2-) + NADP(+) in the intracellular. 2,3,4,5-Tetrahydrodipicolinate:NADP+ oxidoreductase (EC 1.3.1.26), encoded by Plabr_3522.
- H(+) + H2O + (S)-2,3,4,5-tetrahydrodipicolinate(2-) + L-glutamate <=> 2-oxoglutarate + (2S,6S)-2,6-diaminopimelic acid dizwitterion in the intracellular. LL-2,6-diaminoheptanedioate:2-oxoglutarate aminotransferase (EC 2.6.1.83), encoded by Plabr_2004 or MetaCyc_GH5Q_912_MONOMER or MetaCyc_GH5Q_2029_MONOMER.
- (2S,6S)-2,6-diaminopimelic acid dizwitterion <=> meso-2,6-diaminopimelic acid dizwitterion in the intracellular. LL-2,6-Diaminoheptanedioate 2-epimerase (EC 5.1.1.7), encoded by Plabr_4638 or MetaCyc_GH5Q_4692_MONOMER.
- H(+) + meso-2,6-diaminopimelic acid dizwitterion <=> CO(2) + L-lysinium(1+) in the intracellular. meso-2,6-diaminoheptanedioate carboxy-lyase (L-lysine-forming) (EC 4.1.1.20), encoded by Plabr_4728 or MetaCyc_GH5Q_4782_MONOMER.
- H(+) + UDP-N-acetylmuramoyl-L-alanyl-D-gamma-glutamyl-meso-2,6-diaminoheptanedioate(4-) + ADP + phosphate <=> ATP + meso-2,6-diaminopimelic acid dizwitterion + UDP-N-acetylmuramoyl-L-alanyl-D-glutamate(4-) in the intracellular. UDP-N-acetylmuramoyl-L-alanyl-D-glutamate:(L)-meso-2,6-diaminoheptanedioate gamma-ligase (ADP-forming) (EC 6.3.2.13), encoded by Plabr_3355 or MetaCyc_GH5Q_3395_MONOMER.
- H(+) + NADH(2-) + (S)-2,3-dihydrodipicolinate <=> (S)-2,3,4,5-tetrahydrodipicolinate(2-) + NAD(+) in the intracellular. 2,3,4,5-Tetrahydrodipicolinate:NAD+ oxidoreductase (EC 1.3.1.26), encoded by Plabr_3522.
- H(+) + H2O + (S)-2,3,4,5-tetrahydrodipicolinate(2-) <=> (S)-2-amino-6-oxopimelate in the intracellular. R04336 (EC 3.5.99.-), no gene assigned.
- pyruvate + L-aspartate 4-semialdehyde <=> H(+) + H2O + (4S)-4-hydroxy-2,3,4,5-tetrahydro-(2S)-dipicolinate in the intracellular. L-aspartate-4-semialdehyde hydro-lyase [adding pyruvate and cyclizing; (2S,4S)-4-hydroxy-2,3,4,5-tetrahydrodipicolinate-forming] (EC 4.3.3.-, 4.3.3.7), encoded by Plabr_1927 or Plabr_2409 or Plabr_4231 or Plabr_4261 or Plabr_4353 or MetaCyc_GH5Q_1952_MONOMER or MetaCyc_GH5Q_2442_MONOMER or MetaCyc_GH5Q_4276_MONOMER or MetaCyc_GH5Q_4306_MONOMER or MetaCyc_GH5Q_4398_MONOMER.
- H(+) + UDP-N-acetylmuramoyl-L-alanyl-D-glutamyl-6-carboxy-L-lysyl-D-alanyl-D-alanine + ADP + phosphate <=> UDP-N-acetylmuramoyl-L-alanyl-D-gamma-glutamyl-meso-2,6-diaminoheptanedioate(4-) + ATP + D-alanyl-D-alanine in the intracellular. UDP-N-acetylmuramoyl-L-alanyl-D-glutamyl-meso-2,6-diaminoheptanedioate:D-alanyl-D-alanine ligase(ADP-forming) (EC 6.3.2.10, 6.3.2.15), encoded by Plabr_3354 or MetaCyc_GH5Q_3394_MONOMER.
- H2O + but-1-ene-1,2,4-tricarboxylate <=> (2R)-homocitrate in the intracellular. 2-Hydroxybutane-1,2,4-tricarboxylate hydro-lyase (EC 4.2.1.114, 4.2.1.36, 4.2.1.79), encoded by Plabr_1968.

Genes: Plabr_3561, MetaCyc_GH5Q_3603_MONOMER, Plabr_3483, MetaCyc_GH5Q_3524_MONOMER, Plabr_1363, MetaCyc_GH5Q_1382_MONOMER, Plabr_2004, MetaCyc_GH5Q_912_MONOMER, MetaCyc_GH5Q_2029_MONOMER, Plabr_3354, MetaCyc_GH5Q_3394_MONOMER, Plabr_1927, Plabr_2409, Plabr_4231, Plabr_4261, Plabr_4353, MetaCyc_GH5Q_1952_MONOMER, MetaCyc_GH5Q_2442_MONOMER, MetaCyc_GH5Q_4276_MONOMER, MetaCyc_GH5Q_4306_MONOMER, MetaCyc_GH5Q_4398_MONOMER, Plabr_3522, Plabr_4638, MetaCyc_GH5Q_4692_MONOMER, Plabr_4728, MetaCyc_GH5Q_4782_MONOMER, Plabr_3355, MetaCyc_GH5Q_3395_MONOMER, Plabr_1968